tarmodelspmobe2 (hongzhonglu/AlphaGEM): Transport [c, e] (part 2 of 2)
Organism: an organism or community that the file does not name
250 reactions and 105 genes.

139. xanthosine transport (r_2103)
   xanthosine [extracellular space] => xanthosine [cytosol]

140. xylitol transport (r_2105)
   xylitol [extracellular space] <=> xylitol [cytosol]
   Genes: unknown gene

141. 14-demethyllanosterol transport (r_2136)
   14-demethyllanosterol [extracellular space] <=> 14-demethyllanosterol [cytosol]

142. ergosta-5,7,22,24(28)-tetraen-3beta-ol transport (r_2139)
   ergosta-5,7,22,24(28)-tetraen-3beta-ol [extracellular space] <=> ergosta-5,7,22,24(28)-tetraen-3beta-ol [cytosol]

143. octanoate (n-C8:0) transport (r_2184)
   octanoate [extracellular space] <=> octanoate [cytosol]

144. decanoate (n-C10:0) transport (r_2185)
   decanoate [extracellular space] <=> decanoate [cytosol]

145. butyrate (n-C4:0) transport (r_2190)
   butyrate [extracellular space] <=> butyrate [cytosol]
   Genes: O74901 or O74902 or Q12519 or Q10072 or Q9HE13 or O59833 or P33532 or O13880 or O14237 or O59738 or O74969 or O74849 or Q9HDX4 or O42922

146. hexanoate (n-C6:0) transport (r_2191)
   hexanoate [extracellular space] <=> hexanoate [cytosol]
   Genes: O74901 or O74902 or Q12519 or Q10072 or Q9HE13 or O59833 or P33532 or O13880 or O14237 or O59738 or O74969 or O74849 or Q9HDX4 or O42922

147. Sodium transport ATPase 5 (EC 3.6.3.7) (r_4224)
   ATP [cytosol] + H2O [cytosol] + sodium [cytosol] => ADP [cytosol] + H+ [cytosol] + phosphate [cytosol] + sodium [extracellular space]
   Genes: P22189
   Note: added after new annotation (PR #142)

148. Broad-range acid phosphatase DET1 (EC 3.1.3.-) (Decreased ergosterol transport protein 1) (r_4225)
   ATP [cytosol] + H2O [cytosol] + sterols [extracellular space] <=> ADP [cytosol] + H+ [cytosol] + phosphate [cytosol] + sterols [cytosol]
   Genes: Q9C0Y5 or P41820 or U3H041 or Q09676 or Q9UT63
   Note: added after new annotation (PR #142)

149. glycerol 2-phosphate(2-) transport (r_4341)
   glycerol 2-phosphate(2-) [extracellular space] <=> glycerol 2-phosphate(2-) [cytosol]
   Note: added after the Biolog update (PR #149); bigg:GLYC2Ptex;glycerol 2-phosphate(2-)_P Source | MetaNetX ID curated (PR #220)

150. L-Threonine phosphate transport in via proton symport (r_4343)
   H+ [extracellular space] + O-phospho-L-threonine [extracellular space] <=> H+ [cytosol] + O-phospho-L-threonine [cytosol]
   Note: added after the Biolog update (PR #149); seed:rxn11407;O-phospho-L-threonine_P Source

151. Guanosine transport via proton symport (r_4346)
   H+ [extracellular space] + guanosine 2'-monophosphate [extracellular space] <=> H+ [cytosol] + guanosine 2'-monophosphate [cytosol]
   Note: added after the Biolog update (PR #149); guanosine 2'-monophosphate_P Source

152. Guanosine transport via proton symport(for 3'-GMP) (r_4348)
   H+ [extracellular space] + 3'-GMP [extracellular space] <=> H+ [cytosol] + 3'-GMP [cytosol]
   Note: added after the Biolog update (PR #149); 3'-GMP_P Source

153. 2-Phosphoglycolate transport in/out via proton symport (r_4349)
   H+ [extracellular space] + 2-phosphoglycolate [extracellular space] <=> H+ [cytosol] + 2-phosphoglycolate [cytosol]
   Note: added after the Biolog update (PR #149); seed:rxn05473;2-phosphoglycolate_P Source

154. cysteamine S-phosphate transport via proton symport (r_4352)
   cysteamine S-phosphate [extracellular space] <=> cysteamine S-phosphate [cytosol]
   Note: added after the Biolog update (PR #149); cysteamine S-phosphate_P Source

155. 2-aminobutyrate transport (r_4356)
   H+ [extracellular space] + 2-aminobutanoate [extracellular space] <=> H+ [cytosol] + 2-aminobutanoate [cytosol]
   Note: added after the Biolog update (PR #149); 2-aminobutanoate_N Source

156. Uridine 2'-phosphate transport in via proton symport (r_4358)
   H+ [extracellular space] + uridine 2'-phosphate [extracellular space] <=> H+ [cytosol] + uridine 2'-phosphate [cytosol]
   Note: added after the Biolog update (PR #149); seed:rxn11403;uridine 2'-phosphate_P Source

157. 3'-UMP transport in via proton symport (r_4360)
   H+ [extracellular space] + 3'-UMP [extracellular space] <=> H+ [cytosol] + 3'-UMP [cytosol]
   Note: added after the Biolog update (PR #149); seed:rxn05480;3'-UMP_P Source

158. Gly-Met transport via proton symport (r_4361)
   H+ [extracellular space] + Gly-Met [extracellular space] <=> H+ [cytosol] + Gly-Met [cytosol]
   Genes: O94491 or O59814 or Q9P3V5 or Q9HDX4 or Q12519 or O94572 or Q10072 or Q9HE13 or O13880 or O59833 or P33532 or O74923 or O74901 or O59738 or O14237 or O74969 or O74849 or O74902 or O42922 or O42922 or Q9URX1 or Q9USN4 or O13880 or Q10084 or Q10084 or O74899 or O74899 or Q9P380
   Note: added after the Biolog update (PR #149); seed:rxn12552;Gly-Met_N Source

159. N-phosphocreatine transport (r_4364)
   H+ [extracellular space] + N-phosphocreatine [extracellular space] <=> H+ [cytosol] + N-phosphocreatine [cytosol]
   Note: added after the Biolog update (PR #149); N-phosphocreatine_P Source

160. creatinine transport (r_4365)
   H+ [extracellular space] + creatinine [extracellular space] <=> H+ [cytosol] + creatinine [cytosol]
   Note: added after the Biolog update (PR #149); N-phosphocreatine_P Source

161. L-arginine phosphate transport in/out via proton symport (r_4367)
   H+ [extracellular space] + N(omega)-phospho-L-arginine [extracellular space] <=> H+ [cytosol] + N(omega)-phospho-L-arginine [cytosol]
   Note: added after the Biolog update (PR #149); seed:rxn05502;N(omega)-phospho-L-arginine_P Source

162. Tripolyphosphate transport in via proton symport (r_4369)
   H+ [extracellular space] + triphosphate [extracellular space] <=> H+ [cytosol] + triphosphate [cytosol]
   Note: added after the Biolog update (PR #149); seed:rxn05717;triphosphate_P Source

163. Cytidine- 2'- Monophosphate transport in via proton symport (r_4371)
   H+ [extracellular space] + cytidine 2'-phosphate [extracellular space] <=> H+ [cytosol] + cytidine 2'-phosphate [cytosol]
   Note: added after the Biolog update (PR #149); seed:rxn05724;cytidine 2'-phosphate_P Source

164. 2',3'-Cyclic UMP transport in via proton symport (r_4373)
   H+ [extracellular space] + 2',3'-cyclic UMP [extracellular space] <=> H+ [cytosol] + 2',3'-cyclic UMP [cytosol]
   Note: added after the Biolog update (PR #149); seed:rxn11402;2',3'-cyclic UMP_P Source

165. 3-Sulfino-L-alanine transport via proton antiport (r_4375)
   H+ [extracellular space] + 3-sulfino-L-alanine [extracellular space] <=> H+ [cytosol] + 3-sulfino-L-alanine [cytosol]
   Note: added after the Biolog update (PR #149); seed:rxn12567;3-sulfino-L-alanine_S Source

166. 3AMP transport via diffusion (extracellular to periplasm) (r_4377)
   3'-AMP [extracellular space] <=> 3'-AMP [cytosol]
   Note: added after the Biolog update (PR #149); seed:rxn07973;3'-AMP_P Source

167. Palatinose transport in via proton symport (r_4379)
   H+ [extracellular space] + 6-O-alpha-D-glucopyranosyl-D-fructofuranose [extracellular space] <=> H+ [cytosol] + 6-O-alpha-D-glucopyranosyl-D-fructofuranose [cytosol]
   Note: added after the Biolog update (PR #149); seed:rxn05629;6-O-alpha-D-glucopyranosyl-D-fructofuranose_C Source

168. Acetylcysteine transport via proton symport (r_4381)
   H+ [extracellular space] + N-acetyl-L-cysteine [extracellular space] <=> H+ [cytosol] + N-acetyl-L-cysteine [cytosol]
   Note: added after the Biolog update (PR #149); seed:rxn12528;N-acetyl-L-cysteine_S Source

169. etrathionate transport via diffusion (r_4383)
   tetrathionate [extracellular space] <=> tetrathionate [cytosol]
   Note: added after the Biolog update (PR #149); bigg:TETtex;tetrathionate_S Source

170. 5-Dehydro-D-gluconate transport via proton symport (r_4385)
   H+ [extracellular space] + 5-dehydro-D-gluconate [extracellular space] <=> H+ [cytosol] + 5-dehydro-D-gluconate [cytosol]
   Note: added after the Biolog update (PR #149); rhea:28819;5-dehydro-D-gluconate_C Source

171. ala-L-asp-L transport via proton symport (r_4387)
   H+ [extracellular space] + Ala-Asp [extracellular space] <=> H+ [cytosol] + Ala-Asp [cytosol]
   Genes: O94491 or O59814 or Q9P3V5 or Q9HDX4 or Q12519 or O94572 or Q10072 or Q9HE13 or O13880 or O59833 or P33532 or O74923 or O74901 or O59738 or O14237 or O74969 or O74849 or O74902 or O42922 or O42922 or Q9URX1 or Q9USN4 or O13880 or Q10084 or Q10084 or O74899 or O74899 or Q9P380
   Note: added after the Biolog update (PR #149); seed:rxn12628;Ala-Asp_N Source

172. 2',3'-Cyclic CMP transport in via proton symport (r_4389)
   H+ [extracellular space] + 2',3'-cyclic CMP [extracellular space] <=> H+ [cytosol] + 2',3'-cyclic CMP [cytosol]
   Note: added after the Biolog update (PR #149); seed:rxn11401;2',3'-cyclic CMP_P Source

173. Methanol diffusion (r_4391)
   methanol [cytosol] => methanol [extracellular space]
   Note: added after the Biolog update (PR #149); rhea:34871;methyl alpha-D-glucopyranoside_C Source

174. alpha-Methyl-D-glucoside transport via proton symport (r_4392)
   H+ [extracellular space] + methyl alpha-D-glucopyranoside [extracellular space] <=> H+ [cytosol] + methyl alpha-D-glucopyranoside [cytosol]
   Note: added after the Biolog update (PR #149); seed:rxn12524;methyl alpha-D-glucopyranoside_C Source | MetaNetX ID curated (PR #220)

175. D-tagatose uptake via diffusion (r_4395)
   D-tagatose [extracellular space] <=> D-tagatose [cytosol]
   Genes: O14237 or Q9HE13 or O13880 or P33532 or O59738 or O74969 or O74849 or Q10072 or O74902 or Q9P3U6 or Q9P3V5 or Q9HDX4 or Q9URX1 or O94572 or Q9USN4 or O59833 or O74901 or Q12519 or Q9HDX4 or O42922 or Q10084 or O59814 or O74899
   Note: added after the Biolog update (PR #149); D-tagatose_C Source

176. Ala-Gln transport via proton symport (r_4398)
   H+ [extracellular space] + Ala-Gln [extracellular space] <=> H+ [cytosol] + Ala-Gln [cytosol]
   Genes: O94491 or O59814 or Q9P3V5 or Q9HDX4 or Q12519 or O94572 or Q10072 or Q9HE13 or O13880 or O59833 or P33532 or O74923 or O74901 or O59738 or O14237 or O74969 or O74849 or O74902 or O42922 or O42922 or Q9URX1 or Q9USN4 or O13880 or Q10084 or Q10084 or O74899 or O74899 or Q9P380
   Note: added after the Biolog update (PR #149); seed:rxn12568;Ala-Gln_N Source

177. Ala-Thr transport via proton symport (extracellular to cytosol) (r_4402)
   H+ [extracellular space] + Ala-Thr [extracellular space] <=> H+ [cytosol] + Ala-Thr [cytosol]
   Genes: O94491 or O59814 or Q9P3V5 or Q9HDX4 or Q12519 or O94572 or Q10072 or Q9HE13 or O13880 or O59833 or P33532 or O74923 or O74901 or O59738 or O14237 or O74969 or O74849 or O74902 or O42922 or O42922 or Q9URX1 or Q9USN4 or O13880 or Q10084 or Q10084 or O74899 or O74899 or Q9P380
   Note: added after the Biolog update (PR #149); Ala-Thr_N Source

178. Gly-Asn transport via proton symport (extracellular to cytosol) (r_4404)
   H+ [extracellular space] + Gly-Asn [extracellular space] <=> H+ [cytosol] + Gly-Asn [cytosol]
   Genes: O94491 or O59814 or Q9P3V5 or Q9HDX4 or Q12519 or O94572 or Q10072 or Q9HE13 or O13880 or O59833 or P33532 or O74923 or O74901 or O59738 or O14237 or O74969 or O74849 or O74902 or O42922 or O42922 or Q9URX1 or Q9USN4 or O13880 or Q10084 or Q10084 or O74899 or O74899 or Q9P380
   Note: added after the Biolog update (PR #149); Gly-Asn_N Source

179. glycerol 1-phosphate transport (r_4405)
   glycerol 1-phosphate [extracellular space] <=> glycerol 1-phosphate [cytosol]
   Note: added after the Biolog update (PR #149); glycerol 1-phosphate_P Source

180. D-O-Phosphoserine transport in/out via proton symport (r_4406)
   H+ [extracellular space] + O-phosphonatooxy-D-serine(2-) [extracellular space] <=> H+ [cytosol] + O-phosphonatooxy-D-serine(2-) [cytosol]
   Note: added after the Biolog update (PR #149); seed:rxn05639;O-phosphonatooxy-D-serine(2-)_P Source

181. L-alanyl-L-glutamate transport in via proton symport (r_4408)
   H+ [extracellular space] + Ala-Glu [extracellular space] <=> H+ [cytosol] + Ala-Glu [cytosol]
   Genes: O94491 or O59814 or Q9P3V5 or Q9HDX4 or Q12519 or O94572 or Q10072 or Q9HE13 or O13880 or O59833 or P33532 or O74923 or O74901 or O59738 or O14237 or O74969 or O74849 or O74902 or O42922 or O42922 or Q9URX1 or Q9USN4 or O13880 or Q10084 or Q10084 or O74899 or O74899 or Q9P380
   Note: added after the Biolog update (PR #149); rhea:35131;Ala-Glu_N Source

182. L-Cysteate transport via proton symport (r_4419)
   H+ [extracellular space] + L-cysteate [extracellular space] <=> H+ [cytosol] + L-cysteate [cytosol]
   Note: added after the Biolog update (PR #149); seed:rxn12602;L-cysteate_S Source

183. 2-Hydroxyethanesulfonate transport via proton symport (r_4421)
   H+ [extracellular space] + 2-hydroxyethane-1-sulfonate [extracellular space] <=> H+ [cytosol] + 2-hydroxyethane-1-sulfonate [cytosol]
   Note: added after the Biolog update (PR #149); seed:rxn12535;2-hydroxyethane-1-sulfonate_S Source

184. 3-Oxalomalate transport via proton symport (r_4422)
   H+ [extracellular space] + 3-oxalomalate(3-) [extracellular space] <=> H+ [cytosol] + 3-oxalomalate(3-) [cytosol]
   Note: added after the Biolog update (PR #149); seed:rxn12545;3-oxalomalate(3-)_C Source

185. Gly-Gln transport via proton symport (r_4424)
   H+ [extracellular space] + Gly-Gln [extracellular space] <=> H+ [cytosol] + Gly-Gln [cytosol]
   Genes: O94491 or O59814 or Q9P3V5 or Q9HDX4 or Q12519 or O94572 or Q10072 or Q9HE13 or O13880 or O59833 or P33532 or O74923 or O74901 or O59738 or O14237 or O74969 or O74849 or O74902 or O42922 or O42922 or Q9URX1 or Q9USN4 or O13880 or Q10084 or Q10084 or O74899 or O74899 or Q9P380
   Note: added after the Biolog update (PR #149); seed:rxn12555;Gly-Gln_N Source

186. N-Acetylmethionine transport via proton symport (r_4427)
   H+ [extracellular space] + N(alpha)-acetyl-L-methionine [extracellular space] <=> H+ [cytosol] + N(alpha)-acetyl-L-methionine [cytosol]
   Note: added after the Biolog update (PR #149); seed:rxn12570;N(alpha)-acetyl-L-methionine_S Source

187. Phosphotyrosine transport via proton symport (r_4428)
   H+ [extracellular space] + O(4)-phospho-L-tyrosine [extracellular space] <=> H+ [cytosol] + O(4)-phospho-L-tyrosine [cytosol]
   Note: added after the Biolog update (PR #149); seed:rxn12580;O(4)-phospho-L-tyrosine_P Source

188. Ala-His transport via proton symport (r_4429)
   H+ [extracellular space] + Ala-His [extracellular space] <=> H+ [cytosol] + Ala-His [cytosol]
   Genes: O94491 or O59814 or Q9P3V5 or Q9HDX4 or Q12519 or O94572 or Q10072 or Q9HE13 or O13880 or O59833 or P33532 or O74923 or O74901 or O59738 or O14237 or O74969 or O74849 or O74902 or O42922 or O42922 or Q9URX1 or Q9USN4 or O13880 or Q10084 or Q10084 or O74899 or O74899 or Q9P380
   Note: added after the Biolog update (PR #149); seed:rxn12594;Ala-His_N Source

189. thymidine 3-monophosphate transport (r_4433)
   thymidine 3'-monophosphate [extracellular space] <=> thymidine 3'-monophosphate [cytosol]
   Note: added after the Biolog update (PR #149); thymidine 3'-monophosphate_P Source

190. thymidine 5-monophosphate transport (r_4434)
   thymidine 5'-monophosphate [extracellular space] <=> thymidine 5'-monophosphate [cytosol]
   Note: added after the Biolog update (PR #149); thymidine 5'-monophosphate_P Source

191. Gly-Glu transport via proton symport (extracellular to cytosol) (r_4437)
   H+ [extracellular space] + Gly-Glu [extracellular space] <=> H+ [cytosol] + Gly-Glu [cytosol]
   Genes: O94491 or O59814 or Q9P3V5 or Q9HDX4 or Q12519 or O94572 or Q10072 or Q9HE13 or O13880 or O59833 or P33532 or O74923 or O74901 or O59738 or O14237 or O74969 or O74849 or O74902 or O42922 or O42922 or Q9URX1 or Q9USN4 or O13880 or Q10084 or Q10084 or O74899 or O74899 or Q9P380
   Note: added after the Biolog update (PR #149); Gly-Glu_N Source

192. 23cGMP transport via diffusion (extracellular to periplasm) (r_4443)
   2',3'-cyclic GMP [extracellular space] <=> 2',3'-cyclic GMP [cytosol]
   Note: added after the Biolog update (PR #149); seed:rxn07927;2',3'-cyclic GMP_P Source

193. D-Glycerate 2-phosphate transport in/out via proton symport (r_4444)
   H+ [extracellular space] + 2-phospho-D-glyceric acid [extracellular space] <=> 2-phospho-D-glyceric acid [cytosol] + H+ [cytosol]
   Note: added after the Biolog update (PR #149); seed:rxn05474;2-phospho-D-glyceric acid_P Source

194. 3-Phospho-D-glycerate transport in/out via proton symport (r_4445)
   H+ [extracellular space] + 3-phosphonato-D-glycerate(3-) [extracellular space] <=> 3-phosphonato-D-glycerate(3-) [cytosol] + H+ [cytosol]
   Note: added after the Biolog update (PR #149); seed:rxn05479;3-phosphonato-D-glycerate(3-)_P Source

195. D-glucose 1-phosphate transport via diffusion (r_4446)
   D-glucose 1-phosphate [extracellular space] <=> D-glucose 1-phosphate [cytosol]
   Note: added after the Biolog update (PR #149); seed:rxn08545;D-glucose 1-phosphate_P Source

196. carbamoyl phosphate nuclear transport via diffusion (r_4447)
   carbamoyl phosphate [extracellular space] <=> carbamoyl phosphate [cytosol]
   Note: added after the Biolog update (PR #149); seed:rxn09823;carbamoyl phosphate_P Source

197. Met-Ala transport via proton symport (extracellular to cytosol) (r_4448)
   H+ [extracellular space] + Met-Ala [extracellular space] <=> H+ [cytosol] + Met-Ala [cytosol]
   Genes: O94491 or O59814 or Q9P3V5 or Q9HDX4 or Q12519 or O94572 or Q10072 or Q9HE13 or O13880 or O59833 or P33532 or O74923 or O74901 or O59738 or O14237 or O74969 or O74849 or O74902 or O42922 or O42922 or Q9URX1 or Q9USN4 or O13880 or Q10084 or Q10084 or O74899 or O74899 or Q9P380
   Note: added after the Biolog update (PR #149); Met-Ala_N Source

198. O-Phospho-L-serine transport in via proton symport (r_4450)
   H+ [extracellular space] + 3-phospho-serine [extracellular space] <=> 3-phospho-serine [cytosol] + H+ [cytosol]
   Note: added after the Biolog update (PR #149); seed:rxn05640;3-phospho-serine_P Source

199. GMP transport via proton symport (r_4451)
   H+ [extracellular space] + GMP [extracellular space] <=> GMP [cytosol] + H+ [cytosol]
   Note: added after the Biolog update (PR #149); seed:rxn05471;GMP_P Source

200. myo-inositol phosphate transport via diffusion (extracellular to periplasm) (r_4452)
   myo-inositol hexakisphosphate [extracellular space] <=> myo-inositol hexakisphosphate [cytosol]
   Note: added after the Biolog update (PR #149); seed:rxn08925;myo-inositol hexakisphosphate_P Source

201. D-glucose 6-phosphate transport (r_4453)
   D-glucose 6-phosphate [extracellular space] <=> D-glucose 6-phosphate [cytosol]
   Note: added after the Biolog update (PR #149); bigg:G6Ptex;D-glucose 6-phosphate_P Source | MetaNetX ID curated (PR #220)

202. UMP transport (r_4454)
   UMP [extracellular space] <=> UMP [cytosol]
   Note: added after the Biolog update (PR #149); rhea:27926;UMP_P Source

203. Phosphoenolpyruvate transport in via proton symport (r_4455)
   H+ [extracellular space] + phosphoenolpyruvate [extracellular space] <=> H+ [cytosol] + phosphoenolpyruvate [cytosol]
   Note: added after the Biolog update (PR #149); seed:rxn05630;phosphoenolpyruvate_P Source

204. Mannose 6-phosphate transport via diffusion (extracellular to periplasm) (r_4456)
   D-mannose 6-phosphate [extracellular space] <=> D-mannose 6-phosphate [cytosol]
   Note: added after the Biolog update (PR #149); seed:rxn08880;D-mannose 6-phosphate_P Source

205. O-Phosphoryl-Ethanolamine transport in via proton symport (r_4457)
   H+ [extracellular space] + O-phosphoethanolamine [extracellular space] <=> H+ [cytosol] + O-phosphoethanolamine [cytosol]
   Genes: Q09891 or O36028
   Note: added after the Biolog update (PR #149); seed:rxn05716;O-phosphoethanolamine_P Source

206. 6-Phospho-D-gluconate transport in/out via proton symport (r_4458)
   H+ [extracellular space] + 6-phospho-D-gluconate [extracellular space] <=> 6-phospho-D-gluconate [cytosol] + H+ [cytosol]
   Note: added after the Biolog update (PR #149); seed:rxn05482;6-phospho-D-gluconate_P Source

207. MAN1P transport in/out via proton symport (r_4459)
   H+ [extracellular space] + D-mannose 1-phosphate [extracellular space] <=> D-mannose 1-phosphate [cytosol] + H+ [cytosol]
   Note: added after the Biolog update (PR #149); seed:rxn05609;D-mannose 1-phosphate_P Source

208. Pyrophosphate transport in via proton symport (r_4460)
   2 H+ [extracellular space] + diphosphate [extracellular space] <=> diphosphate [cytosol] + 2 H+ [cytosol]
   Note: added after the Biolog update (PR #149); seed:rxn11395;diphosphate_P Source

209. Choline phosphate intracellular transport (r_4461)
   choline phosphate [extracellular space] <=> choline phosphate [cytosol]
   Note: added after the Biolog update (PR #149); choline phosphate_P Source

210. thiosulfate transport (r_4462)
   thiosulfate [extracellular space] <=> thiosulfate [cytosol]
   Note: added after the Biolog update (PR #149); rhea:32807;thiosulfate_S Source

211. AMP transport in/out via proton symport (r_4463)
   H+ [extracellular space] + AMP [extracellular space] <=> AMP [cytosol] + H+ [cytosol]
   Note: added after the Biolog update (PR #149); seed:rxn05497;AMP_P Source

212. 23cAMP transport via diffusion (extracellular to periplasm) (r_4464)
   2',3'-cyclic AMP [extracellular space] <=> 2',3'-cyclic AMP [cytosol]
   Note: added after the Biolog update (PR #149); seed:rxn07925;2',3'-cyclic AMP_P Source

213. Adenosine- 2'-Monophosphate transport in via proton symport (r_4465)
   H+ [extracellular space] + adenosine 2'-phosphate [extracellular space] <=> adenosine 2'-phosphate [cytosol] + H+ [cytosol]
   Note: added after the Biolog update (PR #149); seed:rxn05721;CMP_P Source

214. CMP transport in/out via proton symport (r_4466)
   H+ [extracellular space] + CMP [extracellular space] <=> CMP [cytosol] + H+ [cytosol]
   Note: added after the Biolog update (PR #149); seed:rxn05525;CMP_P Source

215. D-glucosamine transport via diffusion (extracellular to periplasm) (r_4467)
   D-Glucosamine [extracellular space] <=> D-Glucosamine [cytosol]
   Note: added after the Biolog update (PR #149); seed:rxn08593;D-Glucosamine_C Source

216. 2-deoxy-D-ribose transport (r_4468)
   2-deoxy-D-ribose [extracellular space] <=> 2-deoxy-D-ribose [cytosol]
   Genes: P33532 or O59738 or O74969 or O74849 or Q10072 or Q9HE13 or O13880 or O74902 or Q9HDX4 or O42922
   Note: added after the Biolog update (PR #149); 2-deoxy-D-ribose_C Source

217. L-Citrulline transport in via proton symport (r_4469)
   H+ [extracellular space] + L-citrulline [extracellular space] <=> H+ [cytosol] + L-citrulline [cytosol]
   Genes: Q9HDV2 or Q9P5N2 or Q9P5N4 or Q9P768 or Q9URZ4 or O60170 or Q9P6J5 or Q9US40 or P40901 or O59813 or O60170 or O74537 or Q92367 or O60113 or Q9US40 or Q92367 or O74537 or Q09887 or O74537 or Q9UT18
   Note: added after the Biolog update (PR #149); seed:rxn05674;L-citrulline_N Source

218. Dihydroxyacetone transport via facilitated diffusion (r_4470)
   glycerone [extracellular space] <=> glycerone [cytosol]
   Note: added after the Biolog update (PR #149); seed:rxn05532;glycerone_C Source

219. Ala-Leu transport via proton symport (extracellular to cytosol) (r_4471)
   H+ [extracellular space] + Ala-Leu [extracellular space] <=> H+ [cytosol] + Ala-Leu [cytosol]
   Genes: O94491 or O59814 or Q9P3V5 or Q9HDX4 or Q12519 or O94572 or Q10072 or Q9HE13 or O13880 or O59833 or P33532 or O74923 or O74901 or O59738 or O14237 or O74969 or O74849 or O74902 or O42922 or O42922 or Q9URX1 or Q9USN4 or O13880 or Q10084 or Q10084 or O74899 or O74899 or Q9P380
   Note: added after the Biolog update (PR #149); Ala-Leu_N Source

220. L-alanylglycine transport via proton antiport (r_4473)
   H+ [extracellular space] + Ala-Gly [extracellular space] <=> H+ [cytosol] + Ala-Gly [cytosol]
   Genes: O94491 or O59814 or Q9P3V5 or Q9HDX4 or Q12519 or O94572 or Q10072 or Q9HE13 or O13880 or O59833 or P33532 or O74923 or O74901 or O59738 or O14237 or O74969 or O74849 or O74902 or O42922 or O42922 or Q9URX1 or Q9USN4 or O13880 or Q10084 or Q10084 or O74899 or O74899 or Q9P380
   Note: added after the Biolog update (PR #149); seed:rxn12625;Ala-Gly_N Source

221. N-acetyl-L-glutamate transport (r_4475)
   N-acetyl-L-glutamate [extracellular space] <=> N-acetyl-L-glutamate [cytosol]
   Note: added after the Biolog update (PR #149); N-acetyl-L-glutamate_N Source

222. Lipoamide transport via proton symport (r_4477)
   H+ [extracellular space] + lipoamide [extracellular space] <=> H+ [cytosol] + lipoamide [cytosol]
   Note: added after the Biolog update (PR #149); seed:rxn12577;lipoamide_S Source

223. L-methionine S-oxide transport via diffusion (extracellular) (r_4478)
   L-Methionine S-oxide [extracellular space] <=> L-Methionine S-oxide [cytosol]
   Note: added after the Biolog update (PR #149); seed:rxn08915;L-Methionine S-oxide_S Source

224. Cysteamine transport via proton antiport (r_4480)
   H+ [extracellular space] + cysteamine [extracellular space] <=> H+ [cytosol] + cysteamine [cytosol]
   Note: added after the Biolog update (PR #149); seed:rxn12622;cysteamine S-phosphate_P Source

225. Acetoacetate transport via diffusion (r_4493)
   acetoacetate [extracellular space] <=> acetoacetate [cytosol]
   Genes: O74901 or O74902 or Q12519 or Q10072 or Q9HE13 or O59833 or P33532 or O13880 or O14237 or O59738 or O74969 or O74849 or Q9HDX4 or O42922
   Note: added after the Biolog update (PR #149); rhea:29751;acetoacetate_C Source

226. Ca(2+) transport (r_4587)
   H+ [extracellular space] + Ca(2+) [extracellular space] <=> H+ [cytosol] + Ca(2+) [cytosol]
   Genes: O74537 or O60113 or Q9US40 or Q10177
   Note: added for BiomassUpdate (PR #174)

227. chloride transport (r_4588)
   chloride [extracellular space] <=> chloride [cytosol]
   Genes: Q9HGM6
   Note: added for BiomassUpdate (PR #174)

228. Cu2(+) transport (r_4589)
   H+ [extracellular space] + Cu2(+) [extracellular space] <=> H+ [cytosol] + Cu2(+) [cytosol]
   Genes: O74537 or O60113 or Q9US40 or Q10177
   Note: added for BiomassUpdate (PR #174)

229. Mn(2+) transport (r_4590)
   H+ [extracellular space] + Mn(2+) [extracellular space] <=> H+ [cytosol] + Mn(2+) [cytosol]
   Genes: O13657
   Note: added for BiomassUpdate (PR #174)

230. Zn(2+) transport (r_4591)
   H+ [extracellular space] + Zn(2+) [extracellular space] <=> H+ [cytosol] + Zn(2+) [cytosol]
   Genes: O94639 or O94402
   Note: added for BiomassUpdate (PR #174)

231. Mg(2+) transport (r_4592)
   H+ [extracellular space] + Mg(2+) [extracellular space] <=> H+ [cytosol] + Mg(2+) [cytosol]
   Genes: O13657 or O60170 or Q9P6J5 or O74537 or Q9US40 or O59813 or Q92367
   Note: added for BiomassUpdate (PR #174)

232. ethyl hexanoate transport (r_4639)
   ethyl hexanoate [cytosol] <=> ethyl hexanoate [extracellular space]
   Note: added for FA ester pathways (PR #190)

233. ethyl octanoate transport (r_4640)
   ethyl octanoate [cytosol] <=> ethyl octanoate [extracellular space]
   Note: added for FA ester pathways (PR #190)

234. ethyl butanoate transport (r_4641)
   ethyl butanoate [cytosol] <=> ethyl butanoate [extracellular space]
   Note: added for FA ester pathways (PR #190)

235. hexyl acetate transport (r_4642)
   hexyl acetate [cytosol] => hexyl acetate [extracellular space]
   Note: added for FA ester pathways (PR #190)

236. ethyl decanoate transport (r_4643)
   ethyl decanoate [cytosol] => ethyl decanoate [extracellular space]
   Note: added for FA ester pathways (PR #190)

237. propanal transport, cytosol (r_4656)
   propanal [cytosol] <=> propanal [extracellular space]
   Note: added for FA ester pathways (PR #190)

238. 1-propyl alcohol transport, cytosol (r_4657)
   propanol [cytosol] <=> propanol [extracellular space]
   Note: added for FA ester pathways (PR #190)

239. methional transport, cytosol (r_4665)
   methional [cytosol] <=> methional [extracellular space]
   Note: added for FA ester pathways (PR #190)

240. methionol transport, cytosol (r_4666)
   methionol [cytosol] <=> methionol [extracellular space]
   Note: added for FA ester pathways (PR #190)

241. (4-hydroxyphenyl)acetaldehyde transport, cytosol (r_4674)
   (4-hydroxyphenyl)acetaldehyde [cytosol] <=> (4-hydroxyphenyl)acetaldehyde [extracellular space]
   Note: added for FA ester pathways (PR #190)

242. tyrosol transport, cytosol (r_4675)
   tyrosol [cytosol] <=> tyrosol [extracellular space]
   Note: added for FA ester pathways (PR #190)

243. tyrosyl acetate transport (r_4688)
   tyrosyl acetate [cytosol] => tyrosyl acetate [extracellular space]
   Note: added for FA ester pathways (PR #190)

244. methionyl acetate transport (r_4691)
   methionyl acetate [cytosol] => methionyl acetate [extracellular space]
   Note: added for FA ester pathways (PR #190)

245. propyl acetate transport (r_4694)
   propyl acetate [cytosol] => propyl acetate [extracellular space]
   Note: added for FA ester pathways (PR #190)

246. ethyl propionate transport (r_4698)
   ethyl propionate [cytosol] => ethyl propionate [extracellular space]
   Genes: O74901 or O74902 or Q12519 or Q10072 or Q9HE13 or O59833 or P33532 or O13880 or O14237 or O59738 or O74969 or O74849 or Q9HDX4 or O42922
   Note: added for FA ester pathways (PR #190)

247. putrescine transport (r_1251)
   H+ [cytosol] + putrescine [extracellular space] <=> H+ [extracellular space] + putrescine [cytosol]
   Genes: unknown gene
   Evidence: PMID 9920864

248. putrescine excretion (r_1250)
   putrescine [cytosol] => putrescine [extracellular space]
   Genes: Q09887 and Q92367 and Q9US40
   Evidence: PMID 15668236 Closed in the default model.

249. spermidine transport (r_1260)
   H+ [cytosol] + spermidine [extracellular space] <=> H+ [extracellular space] + spermidine [cytosol]
   Genes: unknown gene
   Evidence: PMID 17218313, 9920864

250. spermidine excretion (r_1259)
   spermidine [cytosol] => spermidine [extracellular space]
   Genes: Q09887 and Q92367 and Q9US40
   Evidence: PMID 15668236 Closed in the default model.